One subsystem of M11_S154.asm1 (Gibbons-Lab/2023_cdiff_venturelli), a genome-scale metabolic model of an organism or community that the file does not name: 3 reactions and 3 genes.
The model file names no subsystems; reactions are grouped by the subsystem or pathway that their identifiers have in BiGG, VMH, KEGG or MetaCyc, so a group may be only a fragment of its pathway.

1. Dihydropyrimidinase (dihydrothymine), EC 3.5.2.2
   5,6-Dihydrothymine + H2O => 3-Ureidoisobutyrate + H+  (cytosol)
   Genes: M11_S154_k141_71_84 or M11_S154_k141_86_6

2. Beta-ureidopropionase (D-3-amino-isobutanoate forming)
   3-Ureidoisobutyrate + H2O + 2 H+ => D-3-Amino-isobutanoate + CO2 + Ammonium  (cytosol)
   Genes: M11_S154_k141_122_11

3. Dihydrothymin dehydrogenase (NADP), EC 1.3.1.2
   5,6-Dihydrothymine + Nicotinamide adenine dinucleotide phosphate <=> H+ + Nicotinamide adenine dinucleotide phosphate - reduced + Thymine  (cytosol)

Genes: M11_S154_k141_122_11, M11_S154_k141_71_84, M11_S154_k141_86_6

Subsystem: Pyrimidine catabolism